Exchange and demand reactions in Saccharomyces cerevisiae S288C
Subsystem of iAZ900 (updated from PMID: 21190580 with breaking some cycles) (auz107/DS_Lab), a genome-scale metabolic model of Saccharomyces cerevisiae S288C. It holds 167 reactions.

Boundary reactions, extra_organism, leaves the system: 1 3 beta D Glucan; 2 Hydroxybutyrate; 2 methylbutyl acetate; 2 methylbutyraldehyde; 2 methyl 1 butanol; 2 methylpropanal; 2 phenylethanol; 3 Carboxy 3 hydroxy 4 methylpentanoate; 3 Methylbutanal; S 3 Methyl 2 oxopentanoate; 4 Aminobutanoate; 4 Aminobenzoate; 5 Amino 4 oxopentanoate; 5 Formyltetrahydrofolate; 8 Amino 7 oxononanoate; L Arabinitol; Acetate; Acetaldehyde; Acetic ester; Adenine; Adenosine; 2 Oxoglutarate; L Alanine; Allantoin; Allantoate; S Adenosyl L methionine; D Arabinose; L Arabinose; L Arginine; L Asparagine; L Aspartate; R R 2 3 Butanediol; Biotin; Choline; Citrate; CO2; L Carnitine; Cytosine; L Cysteine; Cytidine; Deoxyadenosine; 7 8 Diaminononanoate; Decanoate n C100; Deoxycytidine; Dodecanoate n C120; Deoxyguanosine; Deoxyinosine; dTTP; Deoxyuridine; episterol; episterol ester yeast specific; Ergosterol; ergosterol ester yeast specific; Ethanolamine; Ethanol; fecosterol; fecosterol ester yeast specific; FMN; Folc acid e; Formate; D Fructose; Fumarate; sn Glycero 3 phosphocholine; sn Glycero 3 phospho 1 inositol; D Galactose; D Galacturonate; D Glucosamine 6 phosphate; Glycolaldehyde; L Glutamine; L Glutamate; Glyoxylate; Glycine; Glycerol; Guanosine; Oxidized glutathione; Reduced glutathione; Guanine; Hexadecanoate n C160; Hexadecenoate n C161; hexacosanoate n C260; L Histidine; Hypoxanthine; isoamyl acetate; Isoamyl alcohol; isobutyl acetate; isobutyl alcohol; Indole 3 acetaldehyde; L Isoleucine; Indole 3 ethanol; myo Inositol; Inosine; D Lactate; L Lactate; Lanosterol; lanosterol ester yeast specific; L Leucine; L Lysine; L Malate; Maltose; D Mannose; Melibiose; L Methionine; R Mevalonate; S Methyl L methionine; Nicotinate; Nicotinamide adenine dinucleotide phosphate; N N bisformyl dityrosine; NMN; Oxaloacetate; octadecanoate n C180; octadecenoate n C181; octadecadienoate n C182; Ornithine; Phenylacetaldehyde; Adenosine 3 5 bisphosphate; Phosphatidylcholine yeast specific; Pectin; peptide; L Phenylalanine; Phenethyl acetate; R Pantothenate; L Proline; phosphatidyl 1D myo inositol yeast specific; Putrescine; Pyruvate; D Ribose; Riboflavin; D Sorbitol; L Sorbitol; L Serine; Sulfite; Spermidine; Spermine; L Sorbose; Succinate; Sucrose; Taurine; Thiamin; Thiamin monophosphate; Thiamine diphosphate; L Threonine; Thymine; Thymidine; Trehalose; L Tryptophan; tetradecanoate n C140; L Tyrosine; Uracil; Urea; Uridine.
Boundary reactions, extra_organism, leaves the system: L Valine; Xanthine; Xanthosine; D Xylose; Xylitol; zymosterol; zymosterol ester yeast specific.
Boundary reactions, extra_organism, both ways: Fe2; D Glucose; H2O; H; potassium; Sodium; Ammonium; O2; Phosphate; Sulfate.